Arginine and proline metabolism in an organism or community that the file does not name
Subsystem of 761 (emmaatlls/git_repository_emma), a genome-scale metabolic model of an organism or community that the file does not name. It holds 36 reactions and 42 genes.
The model file names no subsystems; reactions are grouped by the subsystem or pathway that their identifiers have in BiGG, VMH, KEGG or MetaCyc, so a group may be only a fragment of its pathway.

reaction | equation | compartment | EC | gene rule | PMID
Acetylornithine deacetylase | N2-Acetyl-L-ornithine + H2O → Acetate + Ornithine | cytosol | 3.5.1.14, 3.5.1.16 | CMKDEE_02225 or CMKDEE_03318 or CMKDEE_03323 or CMKDEE_03621 or CMKDEE_04782 | -
Ornithine carbamoyltransferase | Carbamoyl phosphate + Ornithine ⇌ L-Citrulline + H+ + Phosphate | cytosol | 2.1.3.3 | CMKDEE_02858 | -
Argininosuccinate synthase | L-Aspartate + ATP + L-Citrulline → AMP + N(omega)-(L-Arginino)succinate + H+ + Diphosphate | cytosol | 6.3.4.5 | CMKDEE_02860 | -
Argininosuccinate lyase | N(omega)-(L-Arginino)succinate ⇌ L-Arginine + Fumarate | cytosol | 4.3.2.1 | CMKDEE_00190 or CMKDEE_00960 or CMKDEE_02860 | -
Arginine racemase | L-Arginine ⇌ D-Arginine | cytosol | - | - | -
L Arginine pyruvate transaminase | L-Arginine + Pyruvate ⇌ 2-Oxoarginine + L-Alanine | cytosol | 2.6.1.84 | - | -
Ornithine cyclodeaminase | Ornithine ⇌ Ammonium + L-Proline | cytosol | 4.3.1.12 | CMKDEE_01322 or CMKDEE_04106 | -
Proline dehydrogenase | Flavin adenine dinucleotide oxidized + L-Proline → 1-Pyrroline-5-carboxylate + Flavin adenine dinucleotide reduced + H+ | cytosol | 1.5.-.-, 1.5.99.8 | CMKDEE_04398 | -
1-pyrroline-5-carboxylate dehydrogenase | 1-Pyrroline-5-carboxylate + 2 H2O + Nicotinamide adenine dinucleotide → L-Glutamate + H+ + Nicotinamide adenine dinucleotide - reduced | cytosol | 1.2.1.88, 1.5.1.12 | CMKDEE_02575 or CMKDEE_04398 | -
N-acetylglutamate synthase | Acetyl-CoA + L-Glutamate → N-Acetyl-L-glutamate + Coenzyme A + H+ | cytosol | 2.3.1.1 | CMKDEE_00767 or CMKDEE_03621 | -
Acetylglutamate kinase | N-Acetyl-L-glutamate + ATP → N-Acetyl-L-glutamyl 5-phosphate + ADP | cytosol | 2.7.2.8 | CMKDEE_04738 | -
N-acetyl-g-glutamyl-phosphate reductase | N-Acetyl-L-glutamate 5-semialdehyde + Nicotinamide adenine dinucleotide phosphate + Phosphate ⇌ N-Acetyl-L-glutamyl 5-phosphate + H+ + Nicotinamide adenine dinucleotide phosphate - reduced | cytosol | 1.2.1.38 | CMKDEE_01601 or CMKDEE_03294 | -
Acetylornithine transaminase | N2-Acetyl-L-ornithine + 2-Oxoglutarate ⇌ N-Acetyl-L-glutamate 5-semialdehyde + L-Glutamate | cytosol | 2.6.1.11 | CMKDEE_00850 or CMKDEE_01876 | -
N-acetylornithine deacetylase | N-Acetyl-L-glutamate 5-semialdehyde + H2O → Acetate + L-Glutamate 5-semialdehyde | cytosol | - | CMKDEE_02225 | -
L-glutamate 5-semialdehyde dehydratase (spontaneous) | L-Glutamate 5-semialdehyde → 1-Pyrroline-5-carboxylate + H2O + H+ | cytosol | - | none (spontaneous) | -
Pyrroline-5-carboxylate reductase | 1-Pyrroline-5-carboxylate + 2 H+ + Nicotinamide adenine dinucleotide phosphate - reduced → Nicotinamide adenine dinucleotide phosphate + L-Proline | cytosol | 1.5.1.2 | CMKDEE_03252 | -
Proline dehydrogenase (q8) | L-Proline + Ubiquinone-8 → 1-Pyrroline-5-carboxylate + H+ + Ubiquinol-8 | cytosol | - | CMKDEE_04398 | -
PROR | L-Proline ⇌ D-Proline + H+ | cytosol | - | CMKDEE_04391 | -
Ornithine transaminase | 2-Oxoglutarate + Ornithine ⇌ L-Glutamate 5-semialdehyde + L-Glutamate | cytosol | 2.6.1.13 | CMKDEE_00850 | -
Glutamate 5-kinase | ATP + L-Glutamate → ADP + L-Glutamate 5-phosphate | cytosol | 2.7.2.11 | CMKDEE_03606 | -
Glutamate-5-semialdehyde dehydrogenase | L-Glutamate 5-phosphate + H+ + Nicotinamide adenine dinucleotide phosphate - reduced → L-Glutamate 5-semialdehyde + Nicotinamide adenine dinucleotide phosphate + Phosphate | cytosol | 1.2.1.41 | CMKDEE_00234 | -
2-keto-4-methylthiobutyrate transamination | 2-keto-4-methylthiobutyrate + L-Glutamate → 2-Oxoglutarate + L-Methionine | cytosol | 2.6.1.5, 2.6.1.57 | CMKDEE_02471 | -
4-aminobutyrate transaminase | 4-Aminobutanoate + 2-Oxoglutarate → L-Glutamate + Succinic semialdehyde | cytosol | 2.6.1.19 | CMKDEE_01876 | -
Succinate-semialdehyde dehydrogenase (NAD) | H2O + Nicotinamide adenine dinucleotide + Succinic semialdehyde → 2 H+ + Nicotinamide adenine dinucleotide - reduced + Succinate | cytosol | 1.2.1.16, 1.2.1.24 | CMKDEE_01881 or CMKDEE_02848 or CMKDEE_04555 or CMKDEE_04792 | -
Succinate-semialdehyde dehydrogenase (NADP) | H2O + Nicotinamide adenine dinucleotide phosphate + Succinic semialdehyde → 2 H+ + Nicotinamide adenine dinucleotide phosphate - reduced + Succinate | cytosol | 1.2.1.16, 1.2.1.79 | CMKDEE_01534 or CMKDEE_01881 or CMKDEE_02848 or CMKDEE_04555 | -
L erythro 4 Hydroxyglutamate2 oxoglutarate aminotransferase | 2-Oxoglutarate + L erythro 4 Hydroxyglutamate → 4 Hydroxy 2 oxoglutarate + L-Glutamate | cytosol | 2.6.1.23 | CMKDEE_00506 or CMKDEE_04194 | -
Putrescine Transaminase | 2-Oxoglutarate + Putrescine → 4-Aminobutanal + L-Glutamate | cytosol | 2.6.1.29, 2.6.1.82 | CMKDEE_04077 | -
Aminobutyraldehyde dehydrogenase | 4-Aminobutanal + H2O + Nicotinamide adenine dinucleotide → 4-Aminobutanoate + 2 H+ + Nicotinamide adenine dinucleotide - reduced | cytosol | 1.2.1.-, 1.2.1.19, 1.2.1.3 | CMKDEE_00686 or CMKDEE_01534 or CMKDEE_01573 or CMKDEE_02003 or CMKDEE_04039 | -
Adenosylmethionine decarboxylase | S-Adenosyl-L-methionine + H+ → S-Adenosylmethioninamine + CO2 | cytosol | 4.1.1.50 | - | -
Spermidine synthase | S-Adenosylmethioninamine + Putrescine → 5-Methylthioadenosine + H+ + Spermidine | cytosol | 2.5.1.16 | - | -
Methylthioadenosine nucleosidase | 5-Methylthioadenosine + H2O → 5-Methylthio-D-ribose + Adenine | cytosol | 3.2.2.16, 3.2.2.9 | CMKDEE_01527 or CMKDEE_04663 | -
5-methylthioribose kinase | 5-Methylthio-D-ribose + ATP → 5-Methylthio-5-deoxy-D-ribose 1-phosphate + ADP + H+ | cytosol | 2.7.1.100 | - | -
5-methylthioribose-1-phosphate isomerase | 5-Methylthio-5-deoxy-D-ribose 1-phosphate ⇌ 5-Methylthio-5-deoxy-D-ribulose 1-phosphate | cytosol | 5.3.1.23 | - | -
Aminopeptidase (pro-gly) | H2O + L-Prolinylglycine → Glycine + L-Proline | cytosol | - | CMKDEE_00529 or CMKDEE_01147 | -
Carbamoyl-phosphate synthase (glutamine-hydrolysing) | 2 ATP + L-Glutamine + H2O + Bicarbonate → 2 ADP + Carbamoyl phosphate + L-Glutamate + 2 H+ + Phosphate | cytosol | 6.3.5.5 | CMKDEE_02921 or CMKDEE_02922 or (CMKDEE_02921 and CMKDEE_02922) | -
Trans-4-Hydroxy-L-proline:NAD+ 5-oxidoreductase Arginine and proline metabolism EC:1.5.1.2 | Trans 4 Hydroxy L proline + Nicotinamide adenine dinucleotide ⇌ L 1 Pyrroline 3 hydroxy 5 carboxylate + 2 H+ + Nicotinamide adenine dinucleotide - reduced | cytosol | 1.5.1.12, 1.5.1.2 | - | -